Organism: Bos taurus
Category: Metabolite Pathway / Metabolic
Propagated by homology from SMP0017312

Reactions among these elements:
1. Dihydroxyacetone phosphate + NADH => Glycerol 3-phosphate + NAD; catalysed by Glycerol-3-phosphate dehydrogenase [NAD(+)], cytoplasmic (GPD1)
2. Pentadecanoyl-CoA + Glycerol 3-phosphate => Coenzyme A + LysoPA(15:0/0:0); catalysed by Glycerol-3-phosphate acyltransferase (GNPAT), glycerol-3-phosphate acyltransferase
3. LysoPA(15:0/0:0) + Linoleoyl-CoA => Coenzyme A + PA(15:0/18:2(9Z,12Z)); catalysed by 1-Acyl-sn-glycerol-3-phosphate acyltransferase (AGPAT1)
4. PA(15:0/18:2(9Z,12Z)) + Water => DG(15:0/18:2(9Z,12Z)/0:0) + Phosphate; catalysed by Phosphatidate phosphatase
5. DG(15:0/18:2(9Z,12Z)/0:0) + Oleoyl-CoA => TG(15:0/18:2(9Z,12Z)/18:1(9Z)) + Coenzyme A; catalysed by Diacylglycerol O-acyltransferase

Proteins:
Glycerol-3-phosphate dehydrogenase [NAD(+)], cytoplasmic (GPD1, Q5EA88)

Metabolites:
Coenzyme A; DG(15:0/18:2(9Z,12Z)/0:0); Dihydroxyacetone phosphate; Glycerol 3-phosphate; Hydrogen Ion; Linoleoyl-CoA; LysoPA(15:0/0:0); NAD; NADH; Oleoyl-CoA; PA(15:0/18:2(9Z,12Z)); Pentadecanoyl-CoA; Phosphate; TG(15:0/18:2(9Z,12Z)/18:1(9Z)); Water

Summary:
A triglyceride (TG, triacylglycerol, TAG, or triacylglyceride) is an ester derived from glycerol and three fatty acids. Triglycerides are the main constituents of body fat in humans and other animals, as well as vegetable fat. They are also present in the blood to enable the bidirectional transference of adipose fat and blood glucose from the liver, and are a major component of human skin oils. (Wikipedia) De novo biosynthesis of triglycerides is also known as the phosphatidic acid pathway, and it is mainly associated with the liver and adipose tissue. All membrane-localized enzymes are coloured dark green in the image. First, dihydroxyacetone phosphate (or glycerone phosphate) from glycolysis is used by the cytosolic enzyme glycerol-3-phosphate dehydrogenase [NAD(+)] to synthesize sn-glycerol 3-phosphate. Second, the mitochondrial outer membrane enzyme glycerol-3-phosphate acyltransferase esterifies an acyl-group to the sn-1 position of sn-glycerol 3-phosphate to form 1-acyl-sn-glycerol 3-phosphate (lysophosphatidic acid or LPA). The next three steps are localized to the endoplasmic reticulum membrane. The enzyme 1-acyl-sn-glycerol-3-phosphate acyltransferase converts LPA into phosphatidic acid (1,2-diacyl-sn-glycerol 3-phosphate) by esterifying an acyl-group to the sn-2 position of the glycerol backbone. Next, magnesium-dependent phosphatidate phosphatase catalyzes the conversion of phosphatidic acid into diacylglycerol. Last, the enzyme diacylglycerol O-acyltransferase synthesizes triacylglycerol from diacylglycerol and a fatty acyl-CoA.

References:
PMID 16305752, PMID 16276094, PMID 11860120, PMID 19393038, PMID 11827942, PMID 12077321

Pathway: De Novo Triacylglycerol Biosynthesis TG(15:0/18:2(9Z,12Z)/18:1(9Z)) (SMP0151613)